Organism: Mus musculus
Category: Metabolite Pathway / Metabolic

## Description
A triglyceride (TG, triacylglycerol, TAG, or triacylglyceride) is an ester derived from glycerol and three fatty acids. Triglycerides are the main constituents of body fat in humans and other animals, as well as vegetable fat. They are also present in the blood to enable the bidirectional transference of adipose fat and blood glucose from the liver, and are a major component of human skin oils. (Wikipedia) De novo biosynthesis of triglycerides is also known as the phosphatidic acid pathway, and it is mainly associated with the liver and adipose tissue. All membrane-localized enzymes are coloured dark green in the image. First, dihydroxyacetone phosphate (or glycerone phosphate) from glycolysis is used by the cytosolic enzyme glycerol-3-phosphate dehydrogenase [NAD(+)] to synthesize sn-glycerol 3-phosphate. Second, the mitochondrial outer membrane enzyme glycerol-3-phosphate acyltransferase esterifies an acyl-group to the sn-1 position of sn-glycerol 3-phosphate to form 1-acyl-sn-glycerol 3-phosphate (lysophosphatidic acid or LPA). The next three steps are localized to the endoplasmic reticulum membrane. The enzyme 1-acyl-sn-glycerol-3-phosphate acyltransferase converts LPA into phosphatidic acid (1,2-diacyl-sn-glycerol 3-phosphate) by esterifying an acyl-group to the sn-2 position of the glycerol backbone. Next, magnesium-dependent phosphatidate phosphatase catalyzes the conversion of phosphatidic acid into diacylglycerol. Last, the enzyme diacylglycerol O-acyltransferase synthesizes triacylglycerol from diacylglycerol and a fatty acyl-CoA.

## Proteins
Glycerol-3-phosphate dehydrogenase [NAD(+)], cytoplasmic (Gpd1, P13707)

## Metabolites
DG(14:1(9Z)/24:0/0:0); Dihydroxyacetone phosphate; Erucoyl-CoA; Glycerol 3-phosphate; LysoPA(14:1(9Z)/0:0); Myristoleoyl-CoA; NAD; NADH; PA(14:1(9Z)/24:0); Tetracosanoyl-CoA  ; TG(14:1(9Z)/24:0/22:1(13Z))

## Reactions among these elements
1. Dihydroxyacetone phosphate + NADH => Glycerol 3-phosphate + NAD; enzyme: Glycerol-3-phosphate dehydrogenase [NAD(+)], cytoplasmic (Gpd1)
2. Myristoleoyl-CoA + Glycerol 3-phosphate => Coenzyme A + LysoPA(14:1(9Z)/0:0); enzyme: Glycerol-3-phosphate acyltransferase (Gpam)
3. LysoPA(14:1(9Z)/0:0) + Tetracosanoyl-CoA   => Coenzyme A + PA(14:1(9Z)/24:0); enzyme: 1-Acyl-sn-glycerol-3-phosphate acyltransferase (Agpat2)
4. PA(14:1(9Z)/24:0) + Water => DG(14:1(9Z)/24:0/0:0) + Phosphate; enzyme: Phosphatidate phosphatase (Lpin1)
5. DG(14:1(9Z)/24:0/0:0) + Erucoyl-CoA => TG(14:1(9Z)/24:0/22:1(13Z)) + Coenzyme A; enzyme: Diacylglycerol O-acyltransferase

## References
PMID 3027100, PMID 3755721, PMID 3015943, PMID 1721057, PMID 16682971, PMID 16141072, PMID 9299423, PMID 14656967, PMID 15367102, PMID 11792863, PMID 11138012, PMID 9789033

Pathway: De Novo Triacylglycerol Biosynthesis TG(14:1(9Z)/24:0/22:1(13Z)) (SMP0135045)